Biosynthesis of cofactors - Diaphorobacter sp. HDW4A (part 2 of 2)
KEGG pathway dih01240
Organism: Diaphorobacter sp. HDW4A (Prokaryotes > Bacteria > Betaproteobacteria > Diaphorobacter)
Projected from a reference pathway through KEGG orthologs, so not all of it need apply to this organism.

## Cobalamin biosynthesis, anaerobic, uroporphyrinogen III => sirohydrochlorin => cobyrinate a,c-diamide (module M00924, partly present)
13) Cobyrinate => Cob(II)yrinate a,c diamide. Cobyrinate + 2 L-Glutamine + 2 ATP + 2 H2O <=> Cob(II)yrinate a,c diamide + 2 L-Glutamate + 2 ADP + 2 Orthophosphate (R05815, EC 6.3.5.11). Catalysed by cobyrinic acid a,c-diamide synthase: G7047_06420.

## Pimeloyl-ACP biosynthesis, BioC-BioH pathway, malonyl-ACP => pimeloyl-ACP (module M00572, partly present)
1) Malonyl-[acyl-carrier protein] => Malonyl-[acp] methyl ester. S-Adenosyl-L-methionine + Malonyl-[acyl-carrier protein] <=> S-Adenosyl-L-homocysteine + Malonyl-[acp] methyl ester (R09543, EC 2.1.1.197). Catalysed by malonyl-CoA O-methyltransferase: G7047_28695.
2) Malonyl-[acp] methyl ester => 3-Ketoglutaryl-[acp] methyl ester. Malonyl-[acp] methyl ester + Malonyl-[acyl-carrier protein] <=> 3-Ketoglutaryl-[acp] methyl ester + CO2 + Acyl-carrier protein (R10115, EC 2.3.1.179, 2.3.1.41). Catalysed by 3-oxoacyl-[acyl-carrier-protein] synthase I: G7047_13250, G7047_14430, fabB (G7047_19625), G7047_24270; 3-oxoacyl-[acyl-carrier-protein] synthase II: fabF (G7047_01170), G7047_14415, fabF (G7047_27800).
3) 3-Ketoglutaryl-[acp] methyl ester => 3-Hydroxyglutaryl-[acp] methyl ester. 3-Ketoglutaryl-[acp] methyl ester + NADPH + H+ <=> 3-Hydroxyglutaryl-[acp] methyl ester + NADP+ (R10116, EC 1.1.1.100). Catalysed by 3-oxoacyl-[acyl-carrier protein] reductase: G7047_00920, fabG (G7047_01160), G7047_07625, G7047_09015, G7047_10020, G7047_11790, fabG (G7047_14420), G7047_14520, G7047_18985, G7047_21150, G7047_26175, G7047_26555, G7047_28640.
4) 3-Hydroxyglutaryl-[acp] methyl ester => Enoylglutaryl-[acp] methyl ester. 3-Hydroxyglutaryl-[acp] methyl ester <=> Enoylglutaryl-[acp] methyl ester + H2O (R10117, EC 4.2.1.59). Catalysed by 3-hydroxyacyl-[acyl-carrier-protein] dehydratase: fabZ (G7047_12690).
5) Enoylglutaryl-[acp] methyl ester => Glutaryl-[acp] methyl ester. Enoylglutaryl-[acp] methyl ester + NADPH + H+ <=> Glutaryl-[acp] methyl ester + NADP+ (R10118, EC 1.3.1.10). Catalysed by enoyl-[acyl-carrier protein] reductase I: fabI (G7047_11745).
6) Glutaryl-[acp] methyl ester => 3-Ketopimeloyl-[acp] methyl ester. Glutaryl-[acp] methyl ester + Malonyl-[acyl-carrier protein] <=> 3-Ketopimeloyl-[acp] methyl ester + CO2 + Acyl-carrier protein (R10119, EC 2.3.1.179, 2.3.1.41). Catalysed by 3-oxoacyl-[acyl-carrier-protein] synthase I: G7047_13250, G7047_14430, fabB, G7047_24270; 3-oxoacyl-[acyl-carrier-protein] synthase II: fabF, G7047_14415.
7) 3-Ketopimeloyl-[acp] methyl ester => 3-Hydroxypimeloyl-[acp] methyl ester. 3-Ketopimeloyl-[acp] methyl ester + NADPH + H+ <=> 3-Hydroxypimeloyl-[acp] methyl ester + NADP+ (R10120, EC 1.1.1.100). Catalysed by 3-oxoacyl-[acyl-carrier protein] reductase: G7047_00920, fabG, G7047_07625, G7047_09015, G7047_10020, G7047_11790, G7047_14520, G7047_18985, G7047_21150, G7047_26175, G7047_26555, G7047_28640.
8) 3-Hydroxypimeloyl-[acp] methyl ester => Enoylpimeloyl-[acp] methyl ester. 3-Hydroxypimeloyl-[acp] methyl ester <=> Enoylpimeloyl-[acp] methyl ester + H2O (R10121, EC 4.2.1.59). Catalysed by 3-hydroxyacyl-[acyl-carrier-protein] dehydratase: fabZ.
9) Enoylpimeloyl-[acp] methyl ester => Pimeloyl-[acyl-carrier protein] methyl ester. Enoylpimeloyl-[acp] methyl ester + NADPH + H+ <=> Pimeloyl-[acyl-carrier protein] methyl ester + NADP+ (R10122, EC 1.3.1.10). Catalysed by enoyl-[acyl-carrier protein] reductase I: fabI.
10) Pimeloyl-[acyl-carrier protein] methyl ester => Pimeloyl-[acyl-carrier protein]. Reaction R09725. No gene is listed for this step.

## Ubiquinone biosynthesis, O2-independent, prokaryotes, chorismate (+ polyprenyl-PP) => ubiquinol (module M00989, partly present)
1) Chorismate <=> 4-Hydroxybenzoate. Reaction R01302. No gene is listed for this step.
2) 4-Hydroxybenzoate + all-trans-Polyprenyl diphosphate => 4-Hydroxy-3-polyprenylbenzoate. all-trans-Polyprenyl diphosphate + 4-Hydroxybenzoate <=> 4-Hydroxy-3-polyprenylbenzoate + Diphosphate (R05000, EC 2.5.1.39). Catalysed by 4-hydroxybenzoate polyprenyltransferase: ubiA (G7047_20625).
3) 4-Hydroxy-3-polyprenylbenzoate => 2-Polyprenylphenol. 2-Polyprenylphenol + CO2 <=> 4-Hydroxy-3-polyprenylbenzoate (R04985, EC 4.1.1.98). Catalysed by 4-hydroxy-3-polyprenylbenzoate decarboxylase: ubiD (G7047_01405); flavin prenyltransferase: G7047_01410.
4) 2-Polyprenylphenol => 2-Polyprenyl-6-hydroxyphenol. 2-Polyprenylphenol + Prephenate + Acceptor <=> 2-Polyprenyl-6-hydroxyphenol + Phenylpyruvate + CO2 + Reduced acceptor (R13439, EC 1.97.1.15). Catalysed by 2-(all-trans-polyprenyl)phenol 6-hydroxylase (prephenate) UbiU: G7047_01430; 2-(all-trans-polyprenyl)phenol 6-hydroxylase (prephenate) UbiV: G7047_01425.
5) 2-Polyprenyl-6-hydroxyphenol => 2-Polyprenyl-6-methoxyphenol. 2-Polyprenyl-6-hydroxyphenol + S-Adenosyl-L-methionine <=> 2-Polyprenyl-6-methoxyphenol + S-Adenosyl-L-homocysteine (R08769, EC 2.1.1.222). Catalysed by 2-polyprenyl-6-hydroxyphenyl methylase / 3-demethylubiquinone-9 3-methyltransferase: ubiG (G7047_13855).
6) 2-Polyprenyl-6-methoxyphenol => 2-Methoxy-6-all-trans-polyprenyl-1,4-benzoquinol. 2-Polyprenyl-6-methoxyphenol + Prephenate + Acceptor <=> 2-Methoxy-6-all-trans-polyprenyl-1,4-benzoquinol + Phenylpyruvate + CO2 + Reduced acceptor (R13440, EC 1.97.1.15). Catalysed by 2-(all-trans-polyprenyl)phenol 6-hydroxylase (prephenate) UbiU: G7047_01430; 2-(all-trans-polyprenyl)phenol 6-hydroxylase (prephenate) UbiV: G7047_01425.
7) 2-Methoxy-6-all-trans-polyprenyl-1,4-benzoquinol => 5-Methoxy-2-methyl-3-(all-trans-polyprenyl)benzene-1,4-diol. S-Adenosyl-L-methionine + 2-Methoxy-6-all-trans-polyprenyl-1,4-benzoquinol <=> S-Adenosyl-L-homocysteine + 5-Methoxy-2-methyl-3-(all-trans-polyprenyl)benzene-1,4-diol (R09737, EC 2.1.1.201). Catalysed by demethylmenaquinone methyltransferase / 2-methoxy-6-polyprenyl-1,4-benzoquinol methylase: ubiE (G7047_16950).
8) 5-Methoxy-2-methyl-3-(all-trans-polyprenyl)benzene-1,4-diol => 3-Demethylubiquinol. 5-Methoxy-2-methyl-3-(all-trans-polyprenyl)benzene-1,4-diol + Prephenate + Acceptor <=> 3-Demethylubiquinol + Phenylpyruvate + CO2 + Reduced acceptor (R13441, EC 1.97.1.15). Catalysed by 2-(all-trans-polyprenyl)phenol 6-hydroxylase (prephenate) UbiU: G7047_01430; 2-(all-trans-polyprenyl)phenol 6-hydroxylase (prephenate) UbiV: G7047_01425.
9) 3-Demethylubiquinol => Ubiquinol. S-Adenosyl-L-methionine + 3-Demethylubiquinol <=> S-Adenosyl-L-homocysteine + Ubiquinol (R12657, EC 2.1.1.64). Catalysed by 2-polyprenyl-6-hydroxyphenyl methylase / 3-demethylubiquinone-9 3-methyltransferase: ubiG.

## De novo pyrimidine biosynthesis, glutamine (+ PRPP) => UMP (module M00051, partly present)
1) L-Glutamine => Carbamoyl phosphate. 2 ATP + L-Glutamine + HCO3- + H2O <=> 2 ADP + Orthophosphate + L-Glutamate + Carbamoyl phosphate (R00575, EC 6.3.5.5). Catalysed by carbamoyl-phosphate synthase large subunit: carB (G7047_13015); carbamoyl-phosphate synthase small subunit: carA (G7047_13020).
2) Carbamoyl phosphate => N-Carbamoyl-L-aspartate. Carbamoyl phosphate + L-Aspartate <=> Orthophosphate + N-Carbamoyl-L-aspartate (R01397, EC 2.1.3.2). Catalysed by aspartate carbamoyltransferase catalytic subunit: G7047_28430.
3) N-Carbamoyl-L-aspartate => (S)-Dihydroorotate. (S)-Dihydroorotate + H2O <=> N-Carbamoyl-L-aspartate (R01993, EC 3.5.2.3). Catalysed by dihydroorotase: pyrC (G7047_27625), G7047_28435.
4) (S)-Dihydroorotate => Orotate. (S)-Dihydroorotate + Quinone <=> Orotate + Hydroquinone (R01868, EC 1.3.5.2). Catalysed by dihydroorotate dehydrogenase: G7047_10440.
5) Orotate + 5-Phospho-alpha-D-ribose 1-diphosphate => Orotidine 5'-phosphate. Orotidine 5'-phosphate + Diphosphate <=> Orotate + 5-Phospho-alpha-D-ribose 1-diphosphate (R01870, EC 2.4.2.10). Catalysed by orotate phosphoribosyltransferase: pyrE (G7047_21790).
6) Orotidine 5'-phosphate => UMP. Orotidine 5'-phosphate <=> UMP + CO2 (R00965, EC 4.1.1.23). Catalysed by orotidine-5'-phosphate decarboxylase: pyrF (G7047_25810).

## NAD biosynthesis, tryptophan => quinolinate => NAD (module M00912, partly present)
1) L-Tryptophan => L-Formylkynurenine. L-Tryptophan + Oxygen <=> L-Formylkynurenine (R00678, EC 1.13.11.11). Catalysed by tryptophan 2,3-dioxygenase: kynA (G7047_15755).
2) L-Formylkynurenine => L-Kynurenine. L-Formylkynurenine + H2O <=> Formate + L-Kynurenine (R01959, EC 3.5.1.9). Catalysed by arylformamidase: kynB (G7047_15740).
3) L-Kynurenine => 3-Hydroxy-L-kynurenine. Reaction R01960. No gene is listed for this step.
4) 3-Hydroxy-L-kynurenine => 3-Hydroxyanthranilate. 3-Hydroxy-L-kynurenine + H2O <=> 3-Hydroxyanthranilate + L-Alanine (R02668, EC 3.7.1.3). Catalysed by kynureninase: kynU (G7047_06995).
5) 3-Hydroxyanthranilate => 2-Amino-3-carboxymuconate semialdehyde. 3-Hydroxyanthranilate + Oxygen <=> 2-Amino-3-carboxymuconate semialdehyde (R02665, EC 1.13.11.6). Catalysed by 3-hydroxyanthranilate 3,4-dioxygenase: G7047_06935.
6) 2-Amino-3-carboxymuconate semialdehyde => Quinolinate. Quinolinate + H2O <=> 2-Amino-3-carboxymuconate semialdehyde (R04293). Non-enzymatic.
7) Quinolinate => Nicotinate D-ribonucleotide. Nicotinate D-ribonucleotide + Diphosphate + CO2 <=> Quinolinate + 5-Phospho-alpha-D-ribose 1-diphosphate (R03348, EC 2.4.2.19). Catalysed by nicotinate-nucleotide pyrophosphorylase (carboxylating): G7047_28310.
8) Nicotinate D-ribonucleotide => Deamino-NAD+. Reaction R03005. No gene is listed for this step.
9) Deamino-NAD+ => NAD+. ATP + Deamino-NAD+ + L-Glutamine + H2O <=> AMP + Diphosphate + NAD+ + L-Glutamate (R00257, EC 6.3.5.1). Catalysed by NAD+ synthase (glutamine-hydrolysing): G7047_07485, G7047_18240.

## Thiamine biosynthesis, prokaryotes, AIR (+ DXP/glycine) => TMP/TPP (module M00895, partly present)
1) Sulfur-carrier protein => Adenylyl-[sulfur-carrier protein]. Reaction R07459. No gene is listed for this step.
2) Adenylyl-[sulfur-carrier protein] => Thiocarboxy-[sulfur-carrier protein]. Reaction R07461. No gene is listed for this step.
3) New starting compound: Glycine => Iminoglycine. Glycine + Oxygen <=> Iminoglycine + Hydrogen peroxide (R07463, EC 1.4.3.19). Catalysed by glycine oxidase: thiO (G7047_11580).
4) 1-Deoxy-D-xylulose 5-phosphate + Iminoglycine + Thiocarboxy-[sulfur-carrier protein] => 2-[(2R,5Z)-2-Carboxy-4-methylthiazol-5(2H)-ylidene]ethyl phosphate. 1-Deoxy-D-xylulose 5-phosphate + Iminoglycine + Thiocarboxy-[sulfur-carrier protein] <=> 2-[(2R,5Z)-2-Carboxy-4-methylthiazol-5(2H)-ylidene]ethyl phosphate + Sulfur-carrier protein + 2 H2O (R10247, EC 2.8.1.10). Catalysed by thiazole synthase: G7047_11590.
5) 2-[(2R,5Z)-2-Carboxy-4-methylthiazol-5(2H)-ylidene]ethyl phosphate => 2-(2-Carboxy-4-methylthiazol-5-yl)ethyl phosphate. Reaction R09977. No gene is listed for this step.
6) New starting compound: Aminoimidazole ribotide => 4-Amino-2-methyl-5-(phosphooxymethyl)pyrimidine. Aminoimidazole ribotide + S-Adenosyl-L-methionine <=> 4-Amino-2-methyl-5-(phosphooxymethyl)pyrimidine + 5'-Deoxyadenosine + L-Methionine + Formate + CO (R03472, EC 4.1.99.17). Catalysed by phosphomethylpyrimidine synthase: thiC (G7047_28025).
7) 4-Amino-2-methyl-5-(phosphooxymethyl)pyrimidine => 4-Amino-5-hydroxymethyl-2-methylpyrimidine diphosphate. ATP + 4-Amino-2-methyl-5-(phosphooxymethyl)pyrimidine <=> ADP + 4-Amino-5-hydroxymethyl-2-methylpyrimidine diphosphate (R04509, EC 2.7.4.7). Catalysed by hydroxymethylpyrimidine/phosphomethylpyrimidine kinase: thiD (G7047_11575), G7047_28380.
8) 4-Amino-5-hydroxymethyl-2-methylpyrimidine diphosphate + 2-(2-Carboxy-4-methylthiazol-5-yl)ethyl phosphate => Thiamin monophosphate. 4-Amino-5-hydroxymethyl-2-methylpyrimidine diphosphate + 2-(2-Carboxy-4-methylthiazol-5-yl)ethyl phosphate <=> Thiamin monophosphate + Diphosphate + CO2 (R10712, EC 2.5.1.3). Catalysed by thiamine-phosphate pyrophosphorylase: thiE (G7047_11595).
9) Thiamin monophosphate => Thiamin diphosphate. ATP + Thiamin monophosphate <=> ADP + Thiamin diphosphate (R00617, EC 2.7.4.16). Catalysed by thiamine-monophosphate kinase: thiL (G7047_20825).

## Pyridoxal phosphate biosynthesis, erythrose-4P => pyridoxal-P (module M00124, partly present)
1) D-Erythrose 4-phosphate <=> 4-Phospho-D-erythronate. Reaction R01825. No gene is listed for this step.
2) 4-Phospho-D-erythronate <=> 2-Oxo-3-hydroxy-4-phosphobutanoate. Reaction R04210. No gene is listed for this step.
3) 2-Oxo-3-hydroxy-4-phosphobutanoate <=> O-Phospho-4-hydroxy-L-threonine. O-Phospho-4-hydroxy-L-threonine + 2-Oxoglutarate <=> 2-Oxo-3-hydroxy-4-phosphobutanoate + L-Glutamate (R05085, EC 2.6.1.52). Catalysed by phosphoserine aminotransferase: serC (G7047_13870).
4) O-Phospho-4-hydroxy-L-threonine => 2-Amino-3-oxo-4-phosphonooxybutyrate. O-Phospho-4-hydroxy-L-threonine + NAD+ <=> 2-Amino-3-oxo-4-phosphonooxybutyrate + NADH + H+ (R05681, EC 1.1.1.262). Catalysed by 4-hydroxythreonine-4-phosphate dehydrogenase: pdxA (G7047_17300).
5) 2-Amino-3-oxo-4-phosphonooxybutyrate => 3-Amino-2-oxopropyl phosphate. 2-Amino-3-oxo-4-phosphonooxybutyrate <=> 3-Amino-2-oxopropyl phosphate + CO2 (R07406, EC 1.1.1.262). Catalysed by 4-hydroxythreonine-4-phosphate dehydrogenase: pdxA.
6) 3-Amino-2-oxopropyl phosphate => Pyridoxine phosphate. 3-Amino-2-oxopropyl phosphate + 1-Deoxy-D-xylulose 5-phosphate <=> Pyridoxine phosphate + Orthophosphate + 2 H2O (R05838, EC 2.6.99.2). Catalysed by pyridoxine 5-phosphate synthase: G7047_01230.
7) Pyridoxine phosphate => Pyridoxal phosphate. Pyridoxine phosphate + Oxygen <=> Hydrogen peroxide + Pyridoxal phosphate (R00278, EC 1.4.3.5). Catalysed by pyridoxamine 5'-phosphate oxidase: pdxH (G7047_10500).

## NAD biosynthesis, aspartate => quinolinate => NAD (module M00115, partly present)
1) L-Aspartate => Iminoaspartate. L-Aspartate + Oxygen <=> Iminoaspartate + Hydrogen peroxide (R00481, EC 1.4.3.16). Catalysed by L-aspartate oxidase: nadB (G7047_07590).
2) Iminoaspartate => Quinolinate. Quinolinate + 2 H2O + Orthophosphate <=> Iminoaspartate + Glycerone phosphate (R04292, EC 2.5.1.72). Catalysed by quinolinate synthase: nadA (G7047_07595).
3) Quinolinate => Nicotinate D-ribonucleotide. Reaction R03348 (G7047_28310), as in step 7 of module M00912.
4) Nicotinate D-ribonucleotide => Deamino-NAD+. Reaction R03005. No gene is listed for this step.
5) Deamino-NAD+ => NAD+. Reaction R00257 (G7047_07485, G7047_18240), as in step 9 of module M00912.

## C1-unit interconversion, prokaryotes (module M00140, partly present)
1) Tetrahydrofolate => 5,10-Methylenetetrahydrofolate. 5,10-Methylenetetrahydrofolate + Glycine + H2O <=> Tetrahydrofolate + L-Serine (R00945, EC 2.1.2.1). Catalysed by glycine hydroxymethyltransferase: G7047_06450.
2) 5,10-Methylenetetrahydrofolate <=> 5,10-Methenyltetrahydrofolate. 5,10-Methylenetetrahydrofolate + NADP+ <=> 5,10-Methenyltetrahydrofolate + NADPH (R01220, EC 1.5.1.5). Catalysed by methylenetetrahydrofolate dehydrogenase (NADP+) / methenyltetrahydrofolate cyclohydrolase: folD (G7047_10140).
3) 5,10-Methenyltetrahydrofolate <=> 10-Formyltetrahydrofolate. 5,10-Methenyltetrahydrofolate + H2O <=> 10-Formyltetrahydrofolate + H+ (R01655, EC 3.5.4.9). Catalysed by methylenetetrahydrofolate dehydrogenase (NADP+) / methenyltetrahydrofolate cyclohydrolase: folD.
4) 10-Formyltetrahydrofolate => Tetrahydrofolate. Reaction R00943. No gene is listed for this step.

## Further reactions
1,4-Dihydroxy-2-naphthoyl-CoA => 1,4-Dihydroxy-2-naphthoate. 1,4-Dihydroxy-2-naphthoyl-CoA + H2O <=> 1,4-Dihydroxy-2-naphthoate + CoA (R07262, EC 3.1.2.28). Catalysed by 1,4-dihydroxy-2-naphthoyl-CoA hydrolase: G7047_23770.
Demethylmenaquinol => Menaquinol. Demethylmenaquinol + S-Adenosyl-L-methionine <=> Menaquinol + S-Adenosyl-L-homocysteine (R09736, EC 2.1.1.163). Catalysed by demethylmenaquinone methyltransferase / 2-methoxy-6-polyprenyl-1,4-benzoquinol methylase: ubiE.
5-Methoxy-2-methyl-3-(all-trans-polyprenyl)benzene-1,4-diol => 3-Demethylubiquinol. 5-Methoxy-2-methyl-3-(all-trans-polyprenyl)benzene-1,4-diol + Reduced acceptor + Oxygen <=> 3-Demethylubiquinol + Acceptor + H2O (R12067, EC 1.14.99.60). Catalysed by 3-demethoxyubiquinol 3-hydroxylase: coq7 (G7047_18415).
Coproporphyrin III => Fe-coproporphyrin III. Fe-coproporphyrin III + 2 H+ <=> Coproporphyrin III + Fe2+ (R11329, EC 4.99.1.9). Catalysed by protoporphyrin/coproporphyrin ferrochelatase: G7047_06325.
D-Glucose 1-phosphate => UDP-glucose. UTP + D-Glucose 1-phosphate <=> Diphosphate + UDP-glucose (R00289, EC 2.7.7.9). Catalysed by UTP--glucose-1-phosphate uridylyltransferase: galU (G7047_15365).
UDP-glucose => UDP-glucuronate. UDP-glucose + H2O + 2 NAD+ <=> UDP-glucuronate + 2 NADH + 2 H+ (R00286, EC 1.1.1.22). Catalysed by UDPglucose 6-dehydrogenase: G7047_01275.
L-Gulonate => L-Gulono-1,4-lactone. L-Gulono-1,4-lactone + H2O <=> L-Gulonate (R02933, EC 3.1.1.17). Catalysed by gluconolactonase: G7047_08645, G7047_08680, G7047_26205.
Dethiobiotin => Biotin. Dethiobiotin + Sulfur donor + 2 S-Adenosyl-L-methionine + 2 e- + 2 H+ <=> Biotin + 2 L-Methionine + 2 5'-Deoxyadenosine (R01078, EC 2.8.1.6). Catalysed by biotin synthase: bioB (G7047_08265).
3-Aminopropanal => beta-Alanine. 3-Aminopropanal + NAD+ + H2O <=> beta-Alanine + NADH + H+ (R00904, EC 1.2.1.3). Catalysed by aldehyde dehydrogenase (NAD+): G7047_10245, G7047_13095, G7047_23055.
Siroheme => 12,18-Didecarboxysiroheme. Siroheme <=> 12,18-Didecarboxysiroheme + 2 CO2 (R12000, EC 4.1.1.111). Catalysed by siroheme decarboxylase: G7047_07840, G7047_07845, G7047_07850.
Chorismate => 4-Amino-4-deoxychorismate. Chorismate + L-Glutamine <=> 4-Amino-4-deoxychorismate + L-Glutamate (R01716, EC 2.6.1.85). Catalysed by para-aminobenzoate synthetase / 4-amino-4-deoxychorismate lyase: pabB (G7047_29075).
4-Amino-4-deoxychorismate => 4-Aminobenzoate. 4-Amino-4-deoxychorismate <=> 4-Aminobenzoate + Pyruvate (R05553, EC 4.1.3.38). Catalysed by para-aminobenzoate synthetase / 4-amino-4-deoxychorismate lyase: pabB.
Phylloquinone => Phylloquinol. Phylloquinone + NADH + H+ <=> Phylloquinol + NAD+ (R03816, EC 1.6.5.2). Catalysed by NAD(P)H dehydrogenase (quinone): wrbA (G7047_03795).
Heme => Heme O. Heme + H2O + trans,trans-Farnesyl diphosphate <=> Heme O + Diphosphate (R07411, EC 2.5.1.141). Catalysed by heme o synthase: G7047_28745.
Heme O => Heme A. Heme O + H2O + 2 Acceptor <=> Heme A + 2 Reduced acceptor (R07412, EC 1.17.99.9). Catalysed by heme a synthase: G7047_28740.
GTP => 7,8-Dihydroneopterin 3'-triphosphate. GTP + H2O <=> 7,8-Dihydroneopterin 3'-triphosphate + Formate (R00424, EC 3.5.4.16). Catalysed by GTP cyclohydrolase IA: G7047_16890.
4-Methyl-5-(2-phosphooxyethyl)thiazole + 4-Amino-5-hydroxymethyl-2-methylpyrimidine diphosphate => Thiamin monophosphate. 4-Amino-5-hydroxymethyl-2-methylpyrimidine diphosphate + 4-Methyl-5-(2-phosphooxyethyl)thiazole <=> Diphosphate + Thiamin monophosphate (R03223, EC 2.5.1.3). Catalysed by thiamine-phosphate pyrophosphorylase: thiE.
Menaquinone => Menaquinol. Menaquinone + H+ + NADH <=> Menaquinol + NAD+ (R02964, EC 1.6.5.2). Catalysed by NAD(P)H dehydrogenase (quinone): wrbA.
NAD+ => NADP+. ATP + NAD+ <=> ADP + NADP+ (R00104, EC 2.7.1.23). Catalysed by NAD+ kinase: G7047_16755.
Dihydrofolate <=> Folate. Dihydrofolate + NAD+ <=> Folate + NADH + H+ (R02235, EC 1.5.1.3). Catalysed by dihydrofolate reductase: G7047_02985.
Folate => Tetrahydrofolate. Tetrahydrofolate + 2 NAD+ <=> Folate + 2 NADH + 2 H+ (R00937, EC 1.5.1.3). Catalysed by dihydrofolate reductase: G7047_02985.
Tetrahydrofolate <=> THF-L-glutamate. ATP + Tetrahydrofolate + L-Glutamate <=> ADP + Orthophosphate + THF-L-glutamate (R00942, EC 6.3.2.17). Catalysed by dihydrofolate synthase / folylpolyglutamate synthase: folC.
Folate => Tetrahydrofolate. Tetrahydrofolate + 2 NADP+ <=> Folate + 2 NADPH + 2 H+ (R00940, EC 1.5.1.3). Catalysed by dihydrofolate reductase: G7047_02985.
Dihydrofolate <=> Folate. Dihydrofolate + NADP+ <=> Folate + NADPH + H+ (R02236, EC 1.5.1.3). Catalysed by dihydrofolate reductase: G7047_02985.
4-Amino-5-hydroxymethyl-2-methylpyrimidine => 4-Amino-2-methyl-5-(phosphooxymethyl)pyrimidine. ATP + 4-Amino-5-hydroxymethyl-2-methylpyrimidine <=> ADP + 4-Amino-2-methyl-5-(phosphooxymethyl)pyrimidine (R03471, EC 2.7.1.49). Catalysed by hydroxymethylpyrimidine/phosphomethylpyrimidine kinase: thiD, G7047_28380.
Enzyme N6-(dihydrolipoyl)lysine <=> Enzyme N6-(lipoyl)lysine. Enzyme N6-(dihydrolipoyl)lysine + NAD+ <=> Enzyme N6-(lipoyl)lysine + NADH + H+ (R07618, EC 1.8.1.4). Catalysed by dihydrolipoyl dehydrogenase: lpdA (G7047_10165), lpdA (G7047_11125), lpdA (G7047_11670), G7047_12105.
Pyridoxal <=> Pyridoxal phosphate. ATP + Pyridoxal <=> ADP + Pyridoxal phosphate (R00174, EC 2.7.1.35). Catalysed by pyridoxine kinase: pdxY (G7047_16090).
L-Methionine => S-Adenosyl-L-methionine. Orthophosphate + Diphosphate + S-Adenosyl-L-methionine <=> ATP + L-Methionine + H2O (R00177, EC 2.5.1.6). Catalysed by S-adenosylmethionine synthetase: G7047_18215.
Nicotinamide => Nicotinate. Nicotinamide + H2O <=> Nicotinate + Ammonia (R01268, EC 3.5.1.19). Catalysed by nicotinamidase/pyrazinamidase: G7047_18230.
Nicotinate => Nicotinate D-ribonucleotide. Nicotinate D-ribonucleotide + Diphosphate + ADP + Orthophosphate <=> Nicotinate + 5-Phospho-alpha-D-ribose 1-diphosphate + ATP + H2O + H+ (R01724, EC 6.3.4.21). Catalysed by nicotinate phosphoribosyltransferase: pncB (G7047_13985), pncB (G7047_18235).
Cob(I)alamin => Cobamide coenzyme. ATP + Cob(I)alamin <=> Triphosphate + Cobamide coenzyme (R01492, EC 2.5.1.17). Catalysed by cob(I)alamin adenosyltransferase: G7047_23340; cob(I)alamin adenosyltransferase: cobO.
Pyridoxine <=> Pyridoxine phosphate. ATP + Pyridoxine <=> ADP + Pyridoxine phosphate (R01909, EC 2.7.1.35). Catalysed by pyridoxine kinase: pdxY.
3-(4-Hydroxyphenyl)pyruvate => Homogentisate. 3-(4-Hydroxyphenyl)pyruvate + Oxygen <=> Homogentisate + CO2 (R02521, EC 1.13.11.27). Catalysed by 4-hydroxyphenylpyruvate dioxygenase: hppD (G7047_19655).
L-Cysteine => [Enzyme]-S-sulfanylcysteine. [Enzyme]-cysteine + L-Cysteine <=> [Enzyme]-S-sulfanylcysteine + L-Alanine (R07460, EC 2.8.1.7). Catalysed by cysteine desulfurase: G7047_12055.
Reduced FMN => Dimethylbenzimidazole. Reduced FMN + Oxygen <=> Dimethylbenzimidazole + D-Erythrose 4-phosphate + H2O (R09083, EC 1.13.11.79). Catalysed by 5,6-dimethylbenzimidazole synthase: bluB (G7047_15400).
7,8-Dihydrobiopterin => Tetrahydrobiopterin. Tetrahydrobiopterin + NADP+ <=> 7,8-Dihydrobiopterin + NADPH + H+ (R11765, EC 1.5.1.3). Catalysed by dihydrofolate reductase: G7047_02985.
THF-polyglutamate <=> THF-polyglutamate. ATP + THF-polyglutamate(n) + L-Glutamate <=> ADP + Orthophosphate + THF-polyglutamate(n+1) (R04241, EC 6.3.2.17). Catalysed by dihydrofolate synthase / folylpolyglutamate synthase: folC.

## Other genes on the map
G7047_01420: sterol-binding protein [K24843]

## Modules complete in this genome
Riboflavin biosynthesis, plants and bacteria, GTP => riboflavin/FMN/FAD (M00125)
Tetrahydrofolate biosynthesis, GTP => THF (M00126)
Adenine ribonucleotide biosynthesis, IMP => ADP,ATP (M00049)
Pyrimidine ribonucleotide biosynthesis, UMP => UDP/UTP,CDP/CTP (M00052)
Glutathione biosynthesis, glutamate => glutathione (M00118)
Pantothenate biosynthesis, valine/L-aspartate => pantothenate (M00119)
Coenzyme A biosynthesis, pantothenate => CoA (M00120)
Heme biosynthesis, plants and bacteria, glutamate => heme (M00121)
Cobalamin biosynthesis, cobyrinate a,c-diamide => cobalamin (M00122)
Lipoic acid biosynthesis, plants and bacteria, octanoyl-ACP => dihydrolipoyl-E2/H (M00881)
Molybdenum cofactor biosynthesis, GTP => molybdenum cofactor (M00880)
Cobalamin biosynthesis, aerobic, uroporphyrinogen III => precorrin 2 => cobyrinate a,c-diamide (M00925)
